One subsystem of 2702.100 (emmamglass/Gardnerella_Pangenome), a genome-scale metabolic model of Gardnerella vaginalis: 4 reactions and 4 genes.
The model file names no subsystems; reactions are grouped by the subsystem or pathway that their identifiers have in BiGG, VMH, KEGG or MetaCyc, so a group may be only a fragment of its pathway.
Gene identifiers with a prefix, such as gva:HMPREF0424_0886, appear to be sequence matches in KEGG and can belong to other species.

reaction | equation | compartment | EC | gene rule | PMID
Pyruvate Formate Lyase | CoA + Pyruvate ⇌ Acetyl-CoA + Formate | cytosol | 2.3.1.54 | gva:HMPREF0424_0886 | -
NTP:pyruvate O2-phosphotransferase | NTP + Pyruvate ⇌ NDP + Phosphoenolpyruvate + H+ | cytosol | 2.7.1.40 | gva:HMPREF0424_0607 | -
Phosphoenolpyruvate Carboxylase | Phosphoenolpyruvate + H2O + CO2 ⇌ Phosphate + Oxaloacetate + H+ | cytosol | 4.1.1.31 | gva:HMPREF0424_0018 | -
Glyoxalase Ii | (R)-S-Lactoylglutathione + H2O ⇌ GSH + D-Lactate + H+ | cytosol | 3.1.2.6 | hde:HDEF_2129 | -

Genes: gva:HMPREF0424_0018, gva:HMPREF0424_0886, gva:HMPREF0424_0607, hde:HDEF_2129

Subsystem: Pyruvate metabolism